571438.0 (lanl/friendlyNets): genome-scale metabolic model of Desulfovibrio legallii
File 571438.0.xml in the GitHub repository lanl/friendlyNets.

The model has 971 reactions, 975 metabolites and 655 genes. Metabolites by compartment: cytosol 903, extracellular space 72.
The model file names no subsystems; reactions are grouped by the subsystem or pathway that their identifiers have in BiGG, VMH, KEGG or MetaCyc, so a group may be only a fragment of its pathway.

Subsystems (reactions, genes):
- Reactions with no subsystem: 218, 159
- Transport: 75, 79
- Exchange and demand reactions: 75, 0
- Purine metabolism: 62, 43
- Pyrimidine metabolism: 36, 26
- Porphyrin and chlorophyll metabolism: 35, 27
- Fatty acid biosynthesis: 32, 11
- Phenylalanine, tyrosine and tryptophan biosynthesis: 20, 18
- Lipopolysaccharide biosynthesis: 20, 7
- Arginine and proline metabolism: 19, 19
- Glycine, serine and threonine metabolism: 19, 26
- Cysteine and methionine metabolism: 15, 14
- Alanine, aspartate and glutamate metabolism: 15, 23
- Ubiquinone and other terpenoid-quinone biosynthesis: 15, 9
- Nicotinate and nicotinamide metabolism: 13, 11
- Lysine biosynthesis: 13, 8
- Glycolysis / Gluconeogenesis: 13, 19
- Folate biosynthesis: 11, 10
- Pantothenate and CoA biosynthesis: 11, 7
- Amino sugar and nucleotide sugar metabolism: 11, 11
- Valine, leucine and isoleucine biosynthesis: 11, 10
- Terpenoid backbone biosynthesis: 11, 5
- Citrate cycle (TCA cycle): 10, 38
- Histidine metabolism: 10, 9
- Riboflavin metabolism: 10, 6
- Thiamine metabolism: 10, 6
- One carbon pool by folate: 9, 6
- Glyoxylate and dicarboxylate metabolism: 8, 13
- biotin biosynthesis I: 8, 5
- molybdenum cofactor biosynthesis: 7, 9
- Peptidoglycan biosynthesis: 6, 4
- Fructose and mannose metabolism: 6, 5
- Streptomycin biosynthesis: 6, 7
- Pentose phosphate pathway: 6, 5
- Biotin metabolism: 6, 4
- superpathway of chorismate metabolism: 5, 3
- Nitrogen metabolism: 5, 10
- Methane metabolism: 4, 4
- Sulfur metabolism: 4, 4
- Galactose metabolism: 4, 6
- Glycerophospholipid metabolism: 3, 3
- Starch and sucrose metabolism: 3, 3
- Valine, leucine and isoleucine degradation: 3, 1
- Propanoate metabolism: 3, 6
- D-Glutamine and D-glutamate metabolism: 3, 3
- Pyruvate metabolism: 3, 4
- ubiquinol-8 biosynthesis (eukaryotic): 3, 0
- glycine biosynthesis II: 3, 0
- Pentose and glucuronate interconversions: 2, 2
- Taurine and hypotaurine metabolism: 2, 2
- Inositol phosphate metabolism: 2, 1
- Phenylalanine metabolism: 2, 10
- Carbon fixation in photosynthetic organisms: 2, 2
- Lipoic acid metabolism: 2, 2
- Lysine degradation: 2, 1
- Lipid A-core biosynthesis (E. coli K-12): 2, 1
- Glutathione metabolism: 2, 4
- adenosylcobalamin biosynthesis II (aerobic): 2, 1
- D-Alanine metabolism: 2, 2
- Butanoate metabolism: 2, 3
- Vitamin B6 metabolism: 2, 3
- beta-Alanine metabolism: 2, 2
- long-chain fatty acid activation: 2, 2
- thiazole biosynthesis II (aerobic bacteria): 2, 2
- L-methionine biosynthesis I: 2, 0
- sulfide oxidation III (persulfide dioxygenase): 2, 0
- 2-aminoethylphosphonate degradation III: 2, 0
- Biosynthesis of siderophore group nonribosomal peptides: 1, 1
- (aminomethyl)phosphonate degradation: 1, 1
- Tyrosine metabolism: 1, 1
- Cyanoamino acid metabolism: 1, 1
- L-lysine biosynthesis I: 1, 1
- superoxide radicals degradation: 1, 1
- Aminoacyl-tRNA biosynthesis: 1, 1
- rubber biosynthesis: 1, 1
- glycerol degradation V: 1, 1
- ATP biosynthesis: 1, 11
- acetoin degradation: 1, 2
- aerobic respiration I (cytochrome c): 1, 5
- Selenocompound metabolism: 1, 1
- Glycerolipid metabolism: 1, 4
- Aminobenzoate degradation: 1, 4
- 9-decynoate biosynthesis: 1, 1
- sedoheptulose bisphosphate bypass: 1, 1
- thiamine diphosphate biosynthesis I (E. coli): 1, 1
- cytidylyl molybdenum cofactor biosynthesis: 1, 1
- prenylated FMNH2 biosynthesis: 1, 1
- biotin biosynthesis II: 1, 1
- thiazole biosynthesis I (facultative anaerobic bacteria): 1, 2
- reductive acetyl coenzyme A pathway I (homoacetogenic bacteria): 1, 1
- pyruvate fermentation to acetate and lactate I: 1, 2
- bis(tungstenpterin) cofactor biosynthesis: 1, 3
- methylerythritol phosphate pathway I: 1, 1
- superpathway of menaquinol-8 biosynthesis II: 1, 1
- glycogen degradation I: 1, 1
- Tryptophan metabolism: 1, 0
- L-lysine degradation VII: 1, 0
- superpathway of (Kdo)2-lipid A biosynthesis: 1, 0
- pyridoxal 5'-phosphate biosynthesis II: 1, 0
- mixed acid fermentation: 1, 0
- L-cysteine degradation II: 1, 0
- sulfur oxidation II (Fe+3-dependent): 1, 0

Biomass reaction biomass: 0.00280616 Mn2+ + 0.0250106 core oligosaccharide lipid A + 0.00280616 Ca2+ + 0.0311453 Stearoylcardiolipin (B. subtilis) + 0.00280616 Cl- + 0.00280616 Calomide + 0.00280616 Tetrahydrofolate + 0.00280616 Ubiquinone-8 + 0.00280616 Heme + 0.00280616 Fe2+ + 0.0250106 Peptidoglycan polymer (n subunits) + 0.00280616 Menaquinone 8 + 0.00280616 Riboflavin + 0.00280616 NAD + 0.00280616 Siroheme + 40.1102 ATP + 0.219088 L-Glutamate + 0.0908319 UTP + 0.00280616 FMN + 0.00280616 Spermidine + 0.00280616 CoA + 0.0311453 phosphatidylethanolamine dioctadecanoyl + 0.0311453 Phosphatidylglycerol dioctadecanoyl + 0.00280616 Sulfate + 0.427934 L-Alanine + DNA replication + 0.00280616 Zn2+ + 0.211073 L-Threonine + 0.00280616 10-Formyltetrahydrofolate + 0.00280616 Pyridoxal phosphate + 0.00280616 BIOT + 0.00280616 ACP + 0.246697 L-Arginine + 0.00280616 S-Adenosyl-L-methionine + 0.0157642 TTP + Protein biosynthesis + 0.135407 GTP + 0.375389 L-Leucine + 0.00280616 GSH + 0.00280616 Co2+ + 0.00280616 Cu2+ + 0.200831 L-Aspartate + 0.184355 L-Proline + 0.0841036 CTP + 0.00280616 2-Demethylmenaquinone 8 + 0.241799 L-Isoleucine + 0.219088 L-Glutamine + 0.00280616 NADP + 0.00280616 5-Methyltetrahydrofolate + 0.50987 Glycine + 0.154519 L-Phenylalanine + RNA transcription + 0.00280616 Putrescine + 0.0162769 dCTP + 0.200831 L-Asparagine + 0.127801 L-Methionine + 0.00280616 UDP-N-acetylglucosamine + 0.0157642 dATP + 0.352233 L-Valine + 0.0250106 Bactoprenyl diphosphate + 0.120677 L-Tyrosine + 0.0472019 L-Tryptophan + 0.0162769 dGTP + 0.00280616 fe3 + 0.0761465 L-Cysteine + 0.00280616 TPP + 0.0792636 L-Histidine + 35.5403 H2O + 0.00280616 FAD + 0.179456 L-Serine + 0.00280616 K+ + 0.285438 L-Lysine + 0.00280616 Mg => Biomass + 0.00280616 apo-ACP + 40 ADP + 40 H+ + 0.4846 PPi + 39.9972 Phosphate + 0.00280616 Dimethylbenzimidazole + 0.0250106 Peptidoglycan polymer (n-1 subunits) + 0.00280616 Cobinamide